D-Alanine metabolism in Thermaerobacter marianensis DSM 12885
Subsystem of KBase model GCF_000184705.1, a genome-scale metabolic model of Thermaerobacter marianensis DSM 12885. It holds 3 reactions and 3 genes.
The model file names no subsystems; reactions are grouped by the subsystem or pathway that their identifiers have in BiGG, VMH, KEGG or MetaCyc, so a group may be only a fragment of its pathway.

reaction | equation | compartment | EC | gene rule | PMID
rxn00283_c0: alanine racemase | L-Alanine ⇌ D-Alanine | cytosol | 5.1.1.1 | TMAR_RS02720 and TMAR_RS01425 | -
rxn00849_c0: D-Alanine:2-oxoglutarate aminotransferase | 2-Oxoglutarate + D-Alanine ⇌ Pyruvate + D-Glutamate | cytosol | 2.6.1.21 | TMAR_RS01635 | -
rxn00851_c0: D-AlanineD-Alanine ligase (ADP-forming) | ATP + 2 D-Alanine → ADP + Phosphate + H+ + Ala-Ala | cytosol | 6.3.2.4 | - | -

Genes: TMAR_RS01635, TMAR_RS02720, TMAR_RS01425